A KEGG organism pathway
Organism: Moritella sp. 24 (Prokaryotes > Bacteria > other Gammaproteobacteria > Alteromonadales)
Genes are placed on KEGG's reference pathway by orthology. The organism may not use every step.
Only part of this genome's gene assignments is listed here.

Reactions:
- Starch => D-Glucose 1-phosphate. Starch + Orthophosphate <=> Amylose + D-Glucose 1-phosphate (R02111, EC 2.4.1.1). Catalysed by 4-alpha-glucanotransferase: malQ (HWV00_14880).
- Maltose => D-Glucose + Amylose. Amylose + n D-Glucose <=> n Maltose (R05196, EC 2.4.1.25). Catalysed by 4-alpha-glucanotransferase: malQ.

Name of this pathway: Starch and sucrose metabolism - Moritella sp. 24
KEGG pathway mori00500
Class: Metabolism > Carbohydrate metabolism
